Amino acids and related molecules in an organism or community that the file does not name
Subsystem of NT5052 (franciscozorrilla/melanie_screen_GEMs), a genome-scale metabolic model of an organism or community that the file does not name. It holds 4 reactions and 2 genes.
The model file names no subsystems; reactions are grouped by the subsystem or pathway that their identifiers have in BiGG, VMH, KEGG or MetaCyc, so a group may be only a fragment of its pathway.

1. Imidazole glycerol 3 phosphate synthase (IG3PS_1), EC 2.4.2.-, 4.1.3.-, 4.3.2.
   L-Glutamine + 5-[(5-phospho-1-deoxyribulos-1-ylamino)methylideneamino]-1-(5-phosphoribosyl)imidazole-4-carboxamide => 5-Amino-1-(5-Phospho-D-ribosyl)imidazole-4-carboxamide + D-erythro-1-(Imidazol-4-yl)glycerol 3-phosphate + L-Glutamate + 2 H+  (cytosol)
   Genes: NZ_JADNLF010000012_1_46

2. Imidazolonepropionase (IZPN_1), EC 3.5.2, 3.5.2.7
   H2O + 4-Imidazolone-5-propanoate => N-Formimidoyl-L-glutamate  (cytosol)
   Genes: NZ_JADNLF010000001_1_509

3. L methionine R oxide reductase  trdrd (METSR_R1)
   Reduced thioredoxin + L methionine R oxide => H2O + L-Methionine + Oxidized thioredoxin  (cytosol)

4. L methionine S oxide reductase  trdrd (METSR_S1), EC 1.8.4.13, 1.8.4.14
   Reduced thioredoxin + L Methionine S oxide => H2O + L-Methionine + Oxidized thioredoxin  (cytosol)

Genes: NZ_JADNLF010000012_1_46, NZ_JADNLF010000001_1_509